One subsystem of S1_minglc_871_04-11-2021 (andreas-wagner-uzh/community-assembly-2022), a genome-scale metabolic model of an organism or community that the file does not name: 4 reactions.
The model file names no subsystems; reactions are grouped by the subsystem or pathway that their identifiers have in BiGG, VMH, KEGG or MetaCyc, so a group may be only a fragment of its pathway.

1. rxn07479
   fmn + (S)-Mandelate → fmnh2 + Benzoylformate  (cytosol)

2. rxn03592
   O2 + 2 H+ + 4abz → NH3 + Protocatechuate  (cytosol)

3. 4-Hydroxybenzoate carboxy-lyase
   CO2 + Phenol → 4hbz  (cytosol)

4. (S)-2-Hydroxy-2-phenylacetate,tetrahydrobiopterin:oxygen
   O2 + Tetrahydrobiopterin + (S)-Mandelate ⇌ H2O + Dihydrobiopterin + (S)-4-Hydroxymandelate  (cytosol)

Subsystem: Aminobenzoate degradation